Path2Models BMID000000140334: Valine, leucine and isoleucine biosynthesis
Organism: Gluconacetobacter xylinus (strain NBRC 3288 / BCRC 11682 / LMG 1693)
24 reactions and 23 genes.
The model assigns no subsystems; reactions are grouped by the KEGG pathway of their KEGG reaction, so a group may be only a fragment of its pathway. Arrows are two-way because the pipeline did not curate directions.

reaction | equation | compartment | EC | gene rule | PMID
MNXR15483_i: R03898 | H2O + citraconate(2-) <-> D-erythro-3-methylmalate(2-) | intracellular | 4.2.1.35 | GLX_09180 or GLX_09190 | -
MNXR14719_i: (2R,3S)-3-methylmalate:NAD+ oxidoreductase | NADH(2-) + CO(2) + 2-oxobutanoate <-> D-erythro-3-methylmalate(2-) + NAD(+) | intracellular | 1.1.1.85, 1.1.1.n5 | GLX_09170 | -
MNXR3132_i: 3-Isopropylmalate:NAD+ oxidoreductase | H(+) + NADH(2-) + (2S)-2-isopropyl-3-oxosuccinate(2-) <-> NAD(+) + (2R,3S)-3-isopropylmalate(2-) | intracellular | 1.1.1.85 | GLX_09170 | -
MNXR3133_i: 3-Isopropylmalate hydro-lyase | (2R,3S)-3-isopropylmalate(2-) <-> 2-isopropylmaleate(2-) + H2O | intracellular | 4.2.1.33 | GLX_09180 or GLX_09190 or MetaCyc_GHBT_940_MONOMER or MetaCyc_GHBT_941_MONOMER | -
MNXR3134_i: 2-Isopropylmalate hydro-lyase | (2S)-2-isopropylmalate(2-) <-> 2-isopropylmaleate(2-) + H2O | intracellular | 4.2.1.33 | GLX_09180 or GLX_09190 or MetaCyc_GHBT_940_MONOMER or MetaCyc_GHBT_941_MONOMER | -
MNXR5732_i: L-leucine:NAD+ oxidoreductase (deaminating) | H(+) + NADH(2-) + NH4(+) + 4-methyl-2-oxopentanoate <-> L-leucine zwitterion + H2O + NAD(+) | intracellular | 1.4.1.9 | GLX_17830 or GLX_20070 | -
MNXR31792_i: L-Leucine:2-oxoglutarate aminotransferase | 4-methyl-2-oxopentanoate + L-glutamate <-> L-leucine zwitterion + 2-oxoglutarate | intracellular | 2.6.1.42, 2.6.1.6, 2.6.1.67 | GLX_17830 or GLX_20070 or MetaCyc_GHBT_2058_MONOMER | -
MNXR32586_i: L-Valine:2-oxoglutarate aminotransferase | 3-methyl-2-oxobutanoate + L-glutamate <-> L-valine zwitterion + 2-oxoglutarate | intracellular | 2.6.1.42, 2.6.1.6 | GLX_17830 or GLX_20070 or MetaCyc_GHBT_2058_MONOMER | -
MNXR31743_i: L-Isoleucine:2-oxoglutarate aminotransferase | 2-oxoglutarate + L-isoleucine zwitterion <-> (S)-3-methyl-2-oxovalerate + L-glutamate | intracellular | 2.6.1.42, 2.6.1.67 | GLX_17830 or GLX_20070 or MetaCyc_GHBT_2058_MONOMER | -
MNXR1536_i: (R)-2,3-Dihydroxy-3-methylpentanoate hydro-lyase | H2O + (S)-3-methyl-2-oxovalerate <-> (2R,3R)-2,3-dihydroxy-3-methylpentanoate | intracellular | 4.2.1.9 | GLX_21150 or MetaCyc_GHBT_2170_MONOMER or MetaCyc_GHBT_2505_MONOMER | -
MNXR15892_i: (R)-2,3-Dihydroxy-3-methylpentanoate:NADP+ oxidoreductase (isomerizing) | H(+) + (R)-3-hydroxy-3-methyl-2-oxopentanoate + NADPH <-> (2R,3R)-2,3-dihydroxy-3-methylpentanoate + NADP(+) | intracellular | 1.1.1.86 | GLX_16830 | -
MNXR15675_i: (R)-2,3-Dihydroxy-3-methylbutanoate:NADP+ oxidoreductase (isomerizing) | H(+) + 3-hydroxy-3-methyl-2-oxobutanoate + NADPH <-> NADP(+) + 2,3-dihydroxy-3-methylbutanoate | intracellular | 1.1.1.86 | GLX_16830 | -
MNXR1535_i: 2,3-Dihydroxy-3-methylbutanoate hydro-lyase | 2,3-dihydroxy-3-methylbutanoate <-> H2O + 3-methyl-2-oxobutanoate | intracellular | 4.2.1.9 | GLX_21150 or MetaCyc_GHBT_2170_MONOMER or MetaCyc_GHBT_2505_MONOMER | -
MNXR3135_i: acetyl-CoA:3-methyl-2-oxobutanoate C-acetyltransferase (thioester-hydrolysing, carboxymethyl-forming) | H2O + acetyl-CoA(4-) + 3-methyl-2-oxobutanoate <-> H(+) + CoA + (2S)-2-isopropylmalate(2-) | intracellular | 2.3.3.13, 4.1.3.12 | GLX_24280 or MetaCyc_GHBT_2492_MONOMER | -
MNXR5342_i: L-Valine:pyruvate aminotransferase | 3-methyl-2-oxobutanoate + L-alanine zwitterion <-> L-valine zwitterion + pyruvate | intracellular | 2.6.1.66 | GLX_17830 or GLX_20070 | -
MNXR385_i: pyruvate:2-oxobutanoate acetaldehydetransferase (decarboxylating) | H(+) + 2-oxobutanoate + pyruvate <-> (S)-2-hydroxy-2-ethyl-3-oxobutanoate + CO(2) | intracellular | 2.2.1.6, 4.1.3.18 | GLX_13690 or GLX_16840 or GLX_16850 or MetaCyc_GHBT_1401_MONOMER or MetaCyc_GHBT_1729_MONOMER or MetaCyc_GHBT_1730_MONOMER or MetaCyc_GHBT_2807_MONOMER | -
MNXR15893_i: (S)-2-Aceto-2-hydroxybutanoate:NADP+ oxidoreductase (isomerizing) | (S)-2-hydroxy-2-ethyl-3-oxobutanoate <-> (R)-3-hydroxy-3-methyl-2-oxopentanoate | intracellular | 1.1.1.86, 5.4.99.3 | GLX_16830 | -
MNXR392_i: pyruvate:pyruvate acetaldehydetransferase (decarboxylating) | H(+) + 2 pyruvate <-> CO(2) + 2-acetyllactate | intracellular | 2.2.1.6, 4.1.3.18 | GLX_13690 or GLX_16840 or GLX_16850 or MetaCyc_GHBT_1401_MONOMER or MetaCyc_GHBT_1729_MONOMER or MetaCyc_GHBT_1730_MONOMER or MetaCyc_GHBT_2807_MONOMER | -
MNXR6714_i: 2-Acetolactate methylmutase | 3-hydroxy-3-methyl-2-oxobutanoate <-> 2-acetyllactate | intracellular | 1.1.1.86, 5.4.99.3 | GLX_16830 | -
MNXR3962_i: R01652 | H(+) + (2S)-2-isopropyl-3-oxosuccinate(2-) <-> CO(2) + 4-methyl-2-oxopentanoate | intracellular | 1.1.1.85 | GLX_09170 | -
MNXR14818_i: L-Valine:NAD+ oxidoreductase(deaminating) | H(+) + NADH(2-) + NH4(+) + 3-methyl-2-oxobutanoate <-> L-valine zwitterion + H2O + NAD(+) | intracellular | 1.4.1.23, 1.4.1.9 | GLX_17830 or GLX_20070 | -
MNXR14982_i: L-Isoleucine:NAD+ oxidoreductase(deaminating) | H2O + L-isoleucine zwitterion + NAD(+) <-> H(+) + NADH(2-) + NH4(+) + (S)-3-methyl-2-oxovalerate | intracellular | 1.4.1.9 | GLX_17830 or GLX_20070 | -
MNXR5058_i: L-threonine ammonia-lyase (2-oxobutanoate-forming) | NH4(+) + 2-oxobutanoate <-> L-threonine zwitterion | intracellular | 4.3.1.19 | GLX_10030 or MetaCyc_GHBT_1025_MONOMER | -
MNXR7636_i: (R)-2-Methylmalate hydro-lyase | H2O + citraconate(2-) <-> D-citramalate(2-) | intracellular | 4.2.1.35 | GLX_09180 or GLX_09190 | -